One subsystem of Mycoplasmoidaceae_MAG_03__testmultiplegenomes_RAST_fbamodel_SEED_model (TheMEMOLab/SalmonMicrobialGenomeAtlas_SMGA), a genome-scale metabolic model of an organism or community that the file does not name: 3 reactions and 4 genes.
The model file names no subsystems; reactions are grouped by the subsystem or pathway that their identifiers have in BiGG, VMH, KEGG or MetaCyc, so a group may be only a fragment of its pathway.

1. ATP:D-fructose-6-phosphate 1-phosphotransferase, EC 2.7.1.11
   ATP + D-fructose-6-phosphate => ADP + H+ + D-fructose-1,6-bisphosphate  (cytosol_0)
   Genes: Mycoplasmoidaceae_MAG_03__testmultiplegenomes.RAST.CDS.347 or Mycoplasmoidaceae_MAG_03__testmultiplegenomes.RAST.CDS.346

2. D fructose 1 6 bisphosphate D glyceraldehyde 3 phosphate lyase glycerone phosphate forming, EC 4.1.2.13
   D-fructose-1,6-bisphosphate <=> Glycerone-phosphate + Glyceraldehyde3-phosphate  (cytosol_0)
   Genes: Mycoplasmoidaceae_MAG_03__testmultiplegenomes.RAST.CDS.258 or Mycoplasmoidaceae_MAG_03__testmultiplegenomes.RAST.CDS.259

3. S-(hydroxymethyl)glutathione synthase, EC 4.4.1.22
   GSH + Formaldehyde <=> S-(Hydroxymethyl)glutathione  (cytosol_0)
   Genes: unknown gene

Subsystem: Methane metabolism